Tropane, piperidine and pyridine alkaloid biosynthesis in Arthrobacter sp. Rue61a
Subsystem of Path2Models BMID000000142297, a genome-scale metabolic model of Arthrobacter sp. Rue61a. It holds 4 reactions and 6 genes.
The model assigns no subsystems; reactions are grouped by the KEGG pathway of their KEGG reaction, so a group may be only a fragment of its pathway. Arrows are two-way because the pipeline did not curate directions.

1. L-Phenylalanine:2-oxoglutarate aminotransferase (MNXR32168_i), EC 2.6.1.1, 2.6.1.24, 2.6.1.42, 2.6.1.5, 2.6.1.57, 2.6.1.58, 2.6.1.60, 2.6.1.7, 2.6.1.9
   2-oxoglutarate + L-phenylalanine ⇌ keto-phenylpyruvate + L-glutamate  (intracellular)
   Genes: ARUE_c15160 or ARUE_c40380 or ARUE_c14760 or ARUE_c40540

2. L-phenylalanine:pyruvate aminotransferase (MNXR8072_i), EC 2.6.1.58
   pyruvate + L-phenylalanine ⇌ keto-phenylpyruvate + L-alanine zwitterion  (intracellular)
   Genes: ARUE_c14760 or ARUE_c15160 or ARUE_c40380 or ARUE_c40540

3. primary-amine oxidase (MNXR3833_i), EC 1.4.3.21, 1.4.3.6
   H(+) + NH4(+) + 1-methylpyrrolinium + hydrogen peroxide ⇌ H(+) + N-methylputrescinium(2+) + dioxygen  (intracellular)
   Genes: ARUE_c05480 or ARUE_c37570

4. primary-amine oxidase (MNXR16856_i), EC 1.4.3.21
   H(+) + H2O + dioxygen + cadaverine ⇌ H(+) + NH4(+) + hydrogen peroxide + 5-aminopentanal  (intracellular)
   Genes: ARUE_c05480 or ARUE_c37570